Reactions with no subsystem in Vibrio cholerae O1 biovar El Tor str. N16961 (part 4 of 4)
Subsystem of Vibrio_cholerae_O1_biovar_eltor_str._N16961_SEED_model (yw595/SEED), a genome-scale metabolic model of Vibrio cholerae O1 biovar El Tor str. N16961. It holds 626 reactions and 327 genes.

reaction | equation | compartment | EC | gene rule | PMID
rxn12008 | Isopentenyldiphosphate + all-trans-Heptaprenyl diphosphate -> PPi + Farnesylfarnesylgeraniol | cytosol | 2.5.1.- | (peg.429) or (peg.878) | -
rxn08333: 1,4-dihydroxy-2-naphthoate octaprenyltransferase | H+ + 1-4-Dihydroxy-2-naphthoate + Farnesylfarnesylgeraniol -> CO2 + PPi + 2-Demethylmenaquinol 8 | cytosol | 2.5.1.74 | peg.2642 | -
rxn05429: 12-methyl-tridecanoyl-ACP:malonyl-[acyl-carrier-protein] C-acyltransferase (decarboxylating) | H+ + Malonyl-acyl-carrierprotein- + 12-methyl-tridecanoyl-ACP -> CO2 + ACP + 14-methyl-3-oxo-pentadecanoyl-ACP | cytosol | 2.3.1.0 | peg.1994 and peg.1998 | -
rxn05430: 14-methyl-3-oxo-pentadecanoyl-ACP:NADP+ oxidoreductase | NADPH + H+ + 14-methyl-3-oxo-pentadecanoyl-ACP <-> NADP + 14-methyl-3-hydroxy-pentadecanoyl-ACP | cytosol | 1.1.1.0 | peg.1996 | -
rxn05431: 14-methyl-3-hydroxy-pentadecanoyl-ACP hydro-lyase | 14-methyl-3-hydroxy-pentadecanoyl-ACP <-> H2O + 14-methyl-trans-pentadec-2-enoyl-ACP | cytosol | 4.2.1.0 | peg.2221 | -
rxn10052: adenylate kinase (Inorganic triphosphate) | AMP + H+ + Triphosphate <-> ADP + PPi | cytosol | 2.7.4.3 | peg.973 | -
rxn00102: Carbonic acid hydro-lyase | H+ + H2CO3 <-> H2O + CO2 | cytosol | 4.2.1.1 | (peg.3013) or (peg.577) | -
rxn05541: Dipeptide transport via ABC system (ala-glu) | H2O [cytosol] + ATP [cytosol] + ala-L-glu-L [extracellular] -> ADP [cytosol] + Phosphate [cytosol] + H+ [cytosol] + ala-L-glu-L [cytosol] | several | 3.A.1.5.- | (peg.1077 and peg.1078 and peg.1079 and peg.1080 and peg.1081) or (peg.3819) or (peg.3821) | -
rxn05547: Dipeptide transport via ABC system (gly-gln) | H2O [cytosol] + ATP [cytosol] + Gly-Gln [extracellular] -> ADP [cytosol] + Phosphate [cytosol] + H+ [cytosol] + Gly-Gln [cytosol] | several | 3.6.3.23, 3.A.1.5.- | (peg.1077 and peg.1078 and peg.1079 and peg.1080 and peg.1081) or (peg.3819) or (peg.3821) | -
rxn05219: L-Methionine ABC transport | H2O [cytosol] + ATP [cytosol] + L-Methionine [extracellular] -> ADP [cytosol] + Phosphate [cytosol] + L-Methionine [cytosol] + H+ [cytosol] | several | 3.6.3.22 | peg.4205 and peg.894 and peg.895 | -
rxn05244: Branched chain amino acid:H+ symporter (Isoleucine) | H+ [extracellular] + L-Isoleucine [extracellular] <-> H+ [cytosol] + L-Isoleucine [cytosol] | several | - | peg.652 | -
rxn05171: Nitrate-ABC transport | H2O [cytosol] + ATP [cytosol] + Nitrate [extracellular] -> ADP [cytosol] + Phosphate [cytosol] + H+ [cytosol] + Nitrate [cytosol] | several | 3.6.3.26, 7.3.2.e | peg.1354 | -
rxn05546: Dipeptide transport via ABC system (gly-asn) | H2O [cytosol] + ATP [cytosol] + gly-asn-L [extracellular] -> ADP [cytosol] + Phosphate [cytosol] + H+ [cytosol] + gly-asn-L [cytosol] | several | 3.A.1.5.- | (peg.1077 and peg.1078 and peg.1079 and peg.1080 and peg.1081) or (peg.3819) or (peg.3821) | -
rxn03244: (S)-Hydroxydecanoyl-CoA:NAD+ oxidoreductase | NAD + (S)-Hydroxydecanoyl-CoA <-> NADH + H+ + 3-Oxodecanoyl-CoA | cytosol | 1.1.1.35 | (peg.2725) or (peg.4312) | -
rxn05251: FACOAL170(anteiso) | ATP + CoA + H+ + fa12 -> PPi + AMP + fa12coa | cytosol | 6.2.1.3 | (peg.1960) or (peg.2454) or (peg.247) or (peg.3830) or (peg.4365) | -
rxn05516: cadmium transport out via ABC system | H2O [cytosol] + ATP [cytosol] + Cd2+ [cytosol] -> ADP [cytosol] + Phosphate [cytosol] + H+ [cytosol] + Cd2+ [extracellular] | several | 3.6.3.3, 3.6.3.46, 3.A.3.-.- | (peg.1019) or (peg.3987) | -
rxn05608: Maltotriose transport via ABC system | H2O [cytosol] + ATP [cytosol] + Amylotriose [extracellular] -> ADP [cytosol] + Phosphate [cytosol] + H+ [cytosol] + Amylotriose [cytosol] | several | 3.6.3.18 | (peg.3668 and peg.3669 and peg.3670 and peg.3671) or (peg.3753) | -
rxn00461: Phosphoenolpyruvate:UDP-N-acetyl-D-glucosamine | UDP-N-acetylglucosamine + Phosphoenolpyruvate <-> Phosphate + H+ + UDP-N-acetylglucosamine enolpyruvate | cytosol | 2.5.1.7 | peg.2484 | -
rxn02285: UDP-N-acetylmuramate:NADP+ oxidoreductase | NADPH + H+ + UDP-N-acetylglucosamine enolpyruvate -> NADP + UDP-MurNAc | cytosol | 1.1.1.158, 1.3.1.98 | peg.313 | -
rxn08335: dihydoorotic acid dehydrogenase (quinone8) | S-Dihydroorotate + Ubiquinone-8 -> Orotate + Ubiquinol-8 | cytosol | 1.3.3.1, 1.3.5.2 | peg.1473 | -
rxn05417: 6-methyl-heptanoyl-ACP:malonyl-[acyl-carrier-protein] C-acyltransferase (decarboxylating) | H+ + Malonyl-acyl-carrierprotein- + 6-methyl-heptanoyl-ACP -> CO2 + ACP + 8-methyl-3-oxo-nonanoyl-ACP | cytosol | 2.3.1.0 | peg.1994 and peg.1998 | -
rxn05418: 8-methyl-3-oxo-nonanoyl-ACP:NADP+ oxidoreductase | NADPH + H+ + 8-methyl-3-oxo-nonanoyl-ACP <-> NADP + 8-methyl-3-hydroxy-nonanoyl-ACP | cytosol | 1.1.1.0 | peg.1996 | -
rxn05419: 8-methyl-3-hydroxy-nonanoyl-ACP hydro-lyase | 8-methyl-3-hydroxy-nonanoyl-ACP <-> H2O + 8-methyl-trans-non-2-enoyl-ACP | cytosol | 4.2.1.0 | peg.2221 | -
rxn05613: L-methionine S-oxide transport via ABC system | H2O [cytosol] + ATP [cytosol] + L-Methionine S-oxide [extracellular] -> ADP [cytosol] + Phosphate [cytosol] + H+ [cytosol] + L-Methionine S-oxide [cytosol] | several | - | peg.4205 and peg.894 and peg.895 | -
rxn10126: succinate dehyrdogenase | FADH2 + Ubiquinone-8 -> FAD + Ubiquinol-8 | cytosol | - | (peg.2061 and peg.2062 and peg.2063 and peg.2064) or (peg.2625 and peg.2626) | -
rxn01217: dCMP aminohydrolase | H2O + H+ + dCMP -> NH3 + dUMP | cytosol | 3.5.4.12 | peg.3567 | -
rxn01521: 5'-nucleotidase (dUMP) | H2O + dUMP -> Phosphate + H+ + Deoxyuridine | cytosol | 3.1.3.5 | (peg.2146) or (peg.2387) or (peg.3276) or (peg.3338) or (peg.523) | -
rxn09685: deoxyuridine transport in via proton symport | H+ [extracellular] + Deoxyuridine [extracellular] <-> H+ [cytosol] + Deoxyuridine [cytosol] | several | - | (peg.2323 and peg.2920) or (peg.2920 and peg.4407) | -
rxn08808: Lysophospholipase L1 (2-acylglycerophosphoethanolamine, n-C18:0) (periplasm) | H2O + H+ + L-2-Lysophosphatidylethanolamine -> Glycerophosphoethanolamine + ocdca | cytosol | 3.1.1.5 | peg.134 | -
rxn03250: (S)-Hydroxyhexanoyl-CoA hydro-lyase | (S)-Hydroxyhexanoyl-CoA <-> H2O + (2E)-Hexenoyl-CoA | cytosol | 4.2.1.17 | (peg.2725) or (peg.4312) | -
rxn10010: acyl-CoA dehydrogenase (hexanoyl-CoA) | NADH + H+ + (2E)-Hexenoyl-CoA -> NAD + Hexanoyl-CoA | cytosol | 1.3.99.3 | (peg.1717) or (peg.2203) | -
rxn00083: NADPH:NAD+ oxidoreductase (B-specific) | NAD + NADPH <-> NADH + NADP | cytosol | 1.6.1.2 | (peg.150) or (peg.3294 and peg.3295) | -
rxn00669: Propanoate:CoA ligase (ADP-forming) | ATP + CoA + Propionate <-> ADP + Phosphate + Propionyl-CoA | cytosol | 6.2.1.13 | peg.4176 and peg.4199 | -
rxn05202: Xanthine ion-coupled transport | H+ [extracellular] + XAN [extracellular] <-> H+ [cytosol] + XAN [cytosol] | several | 2.A.40.-.- | peg.4228 | -
rxn05537: Dipeptide transport via ABC system (gly-asp) | H2O [cytosol] + ATP [cytosol] + gly-asp-L [extracellular] -> ADP [cytosol] + Phosphate [cytosol] + H+ [cytosol] + gly-asp-L [cytosol] | several | 3.6.3.23 | (peg.1077 and peg.1078 and peg.1079 and peg.1080 and peg.1081) or (peg.3819) or (peg.3821) | -
rxn10343: Mercury (Hg+2) ABC transporter | H2O [cytosol] + ATP [cytosol] + Hg2+ [cytosol] -> ADP [cytosol] + Phosphate [cytosol] + H+ [cytosol] + Hg2+ [extracellular] | several | - | (peg.1019) or (peg.3987) | -
rxn05188: Ferrichrome ABC transport | H2O [cytosol] + ATP [cytosol] + Ferrichrome [extracellular] -> ADP [cytosol] + Phosphate [cytosol] + H+ [cytosol] + Ferrichrome [cytosol] | several | - | peg.199 and peg.200 and peg.201 | -
rxn05154: L-Arginine-ABC transport | H2O [cytosol] + ATP [cytosol] + L-Arginine [extracellular] -> ADP [cytosol] + Phosphate [cytosol] + L-Arginine [cytosol] + H+ [cytosol] | several | 3.6.3.21, 3.A.1.3.- | peg.3484 and peg.3485 and peg.3487 | -
rxn10131: arginine/ornithine antiporter | L-Arginine [extracellular] + Ornithine [cytosol] <-> L-Arginine [cytosol] + Ornithine [extracellular] | several | - | peg.428 | -
rxn10182: putrescine/ornithine antiporter | Ornithine [cytosol] + Putrescine [extracellular] <-> Ornithine [extracellular] + Putrescine [cytosol] | several | - | peg.3785 | -
rxn00303: ATP:GTP 3'-pyrophosphotransferase | ATP + GTP <-> AMP + Guanosine 5'-triphosphate,3'-diphosphate | cytosol | 2.7.6.5 | (peg.2421) or (peg.2678) | -
rxn02449: Guanosine 3'-diphosphate 5'-triphosphate 5'-phosphohydrolase | H2O + Guanosine 5'-triphosphate,3'-diphosphate -> Phosphate + H+ + Guanosine 3',5'-bis(diphosphate) | cytosol | 3.6.1.11 | peg.300 | -
rxn00242: Guanosine-3',5'-bis(diphosphate) 3'-pyrophosphohydrolase | H2O + Guanosine 3',5'-bis(diphosphate) -> PPi + GDP | cytosol | 3.1.7.2 | peg.2678 | -
rxn05425: 10-methyl-undecanoyl-ACP:malonyl-[acyl-carrier-protein] C-acyltransferase (decarboxylating) | H+ + Malonyl-acyl-carrierprotein- + 10-methyl-undecanoyl-ACP -> CO2 + ACP + 12-methyl-3-oxo-tridecanoyl-ACP | cytosol | 2.3.1.0 | peg.1994 and peg.1998 | -
rxn05426: 12-methyl-3-oxo-tridecanoyl-ACP:NADP+ oxidoreductase | NADPH + H+ + 12-methyl-3-oxo-tridecanoyl-ACP <-> NADP + 12-methyl-3-hydroxy-tridecanoyl-ACP | cytosol | 1.1.1.0 | peg.1996 | -
rxn05427: 12-methyl-3-hydroxy-tridecanoyl-ACP hydro-lyase | 12-methyl-3-hydroxy-tridecanoyl-ACP <-> H2O + 12-methyl-trans-tridec-2-enoyl-ACP | cytosol | 4.2.1.0 | peg.2221 | -
rxn05602: L-lactate reversible transport via proton symport | H+ [extracellular] + L-Lactate [extracellular] <-> H+ [cytosol] + L-Lactate [cytosol] | several | - | peg.4110 | -
rxn06526: NADPH:protein-disulfide oxidoreductase | NADP + Protein dithiol <-> NADPH + H+ + Protein disulfide | cytosol | 1.8.1.8 | peg.2669 | -
rxn03406: Undecaprenyl-diphospho-N-acetylmuramoyl-(N-acetylglucosamine)- | ATP + NH3 + Undecaprenyl-diphospho-N-acetylmuramoyl-(N-acetylglucosamine)-L-alanyl-D-glutamyl-L-lysyl-D-alanyl-D-alanine -> ADP + Phosphate + H+ + Undecaprenyl-diphospho-N-acetylmuramoyl-(N-acetylglucosamine)-L-alanyl-D-glutaminyl-L-lysyl-D-alanyl-D-alanine | cytosol | 6.3.1.2 | peg.2713 | -
rxn05542: Dipeptide transport via ABC system (ala-gly) | H2O [cytosol] + ATP [cytosol] + L-alanylglycine [extracellular] -> ADP [cytosol] + Phosphate [cytosol] + H+ [cytosol] + L-alanylglycine [cytosol] | several | 3.6.3.23, 3.A.1.5.- | (peg.1077 and peg.1078 and peg.1079 and peg.1080 and peg.1081) or (peg.3819) or (peg.3821) | -
rxn05421: 8-methyl-nonanoyl-ACP:malonyl-[acyl-carrier-protein] C-acyltransferase (decarboxylating) | H+ + Malonyl-acyl-carrierprotein- + 8-methyl-nonanoyl-ACP -> CO2 + ACP + 10-methyl-3-oxo-undecanoyl-ACP | cytosol | 2.3.1.0 | peg.1994 and peg.1998 | -
rxn05422: 10-methyl-3-oxo-undecanoyl-ACP:NADP+ oxidoreductase | NADPH + H+ + 10-methyl-3-oxo-undecanoyl-ACP <-> NADP + 10-methyl-3-hydroxy-undecanoyl-ACP | cytosol | 1.1.1.0 | peg.1996 | -
rxn05423: 10-methyl-3-hydroxy-undecanoyl-ACP hydro-lyase | 10-methyl-3-hydroxy-undecanoyl-ACP <-> H2O + 10-methyl-trans-undec-2-enoyl-ACP | cytosol | 4.2.1.0 | peg.2221 | -
rxn03245: (S)-Hydroxydecanoyl-CoA hydro-lyase | (S)-Hydroxydecanoyl-CoA <-> H2O + (2E)-Decenoyl-CoA | cytosol | 4.2.1.17 | (peg.2725) or (peg.4312) | -
rxn10012: acyl-CoA dehydrogenase (decanoyl-CoA) | NADH + H+ + (2E)-Decenoyl-CoA -> NAD + Decanoyl-CoA | cytosol | 1.3.99.3 | (peg.1717) or (peg.2203) | -
rxn03446: O-Phospho-4-hydroxy-L-threonine phospho-lyase (adding water) | H2O + 4-(Phosphonooxy)-threonine -> Phosphate + H+ + 4-Hydroxy-L-threonine | cytosol | 4.2.3.1 | peg.2333 | -
rxn05162: D-Galactose ABC transport | H2O [cytosol] + ATP [cytosol] + Galactose [extracellular] -> ADP [cytosol] + Phosphate [cytosol] + H+ [cytosol] + Galactose [cytosol] | several | - | peg.1310 and peg.1312 and peg.1313 | -
rxn09687: deoxyinosine transport in via proton symport | H+ [extracellular] + Deoxyinosine [extracellular] <-> H+ [cytosol] + Deoxyinosine [cytosol] | several | - | (peg.2323 and peg.2920) or (peg.2920 and peg.4407) | -
rxn10147: Cob(1)alamin transport via ABC system | H2O [cytosol] + ATP [cytosol] + Cbl [extracellular] -> ADP [cytosol] + Phosphate [cytosol] + H+ [cytosol] + Cbl [cytosol] | several | 3.6.3.33 | peg.1230 and peg.1231 and peg.154 and peg.2352 | -
rxn10113: cytochrome oxidase bo3 (ubiquinol-8: 2.5 protons) | 0.5 O2 [cytosol] + 2.5 H+ [cytosol] + Ubiquinol-8 [cytosol] -> H2O [cytosol] + 2.5 H+ [extracellular] + Ubiquinone-8 [cytosol] | several | - | (peg.1166 and peg.1167) or (peg.1551 and peg.1552) or (peg.1818 and peg.1819) or (peg.2064) or (peg.3599 and peg.3600) or (peg.565 and peg.566) | -
rxn05663: L-tryptophan transport in via proton symport | L-Tryptophan [extracellular] + H+ [extracellular] <-> L-Tryptophan [cytosol] + H+ [cytosol] | several | 2.A.3.1.- | peg.4025 | -
rxn05176: Thiosulfate-ABC transport | H2O [cytosol] + ATP [cytosol] + H2S2O3 [extracellular] -> ADP [cytosol] + Phosphate [cytosol] + H+ [cytosol] + H2S2O3 [cytosol] | several | 3.6.3.25, 7.3.2.d | (peg.530) or (peg.533) | -
rxn05535: Dipeptide transport via ABC system (gly-met) | H2O [cytosol] + ATP [cytosol] + Gly-Met [extracellular] -> ADP [cytosol] + Phosphate [cytosol] + H+ [cytosol] + Gly-Met [cytosol] | several | 3.6.3.23, 3.A.1.5.- | (peg.1077 and peg.1078 and peg.1079 and peg.1080 and peg.1081) or (peg.3819) or (peg.3821) | -
rxn00295: UDP-N-acetyl-D-glucosamine 4-epimerase | UDP-N-acetylglucosamine <-> UDP-N-acetyl-D-galactosamine | cytosol | 5.1.3.7 | (peg.259) or (peg.3501) | -
rxn03249: (S)-Hydroxyhexanoyl-CoA:NAD+ oxidoreductase | NAD + (S)-Hydroxyhexanoyl-CoA <-> NADH + H+ + 3-Oxohexanoyl-CoA | cytosol | 1.1.1.35 | (peg.2725) or (peg.4312) | -
rxn05317: DADNt2 | H+ [extracellular] + Deoxyadenosine [extracellular] <-> H+ [cytosol] + Deoxyadenosine [cytosol] | several | - | (peg.2323 and peg.2920) or (peg.2920 and peg.4407) | -
rxn05543: Dipeptide transport via ABC system (ala-his) | H2O [cytosol] + ATP [cytosol] + Ala-His [extracellular] -> ADP [cytosol] + Phosphate [cytosol] + H+ [cytosol] + Ala-His [cytosol] | several | 3.6.3.23, 3.A.1.5.- | (peg.1077 and peg.1078 and peg.1079 and peg.1080 and peg.1081) or (peg.3819) or (peg.3821) | -
rxn03240: (S)-3-Hydroxyhexadecanoyl-CoA hydro-lyase | (S)-3-Hydroxyhexadecanoyl-CoA <-> H2O + (2E)-Hexadecenoyl-CoA | cytosol | 4.2.1.17 | (peg.2725) or (peg.4312) | -
rxn05732: acyl-CoA dehydrogenase (hexadecanoyl-CoA) | NADH + H+ + (2E)-Hexadecenoyl-CoA -> NAD + Palmitoyl-CoA | cytosol | 1.3.99.3 | (peg.1717) or (peg.2203) | -
rxn10181: NMN permease | Nicotinamide ribonucleotide [extracellular] <-> Nicotinamide ribonucleotide [cytosol] | several | - | peg.3836 | -
rxn00105: ATP:nicotinamide-nucleotide adenylyltransferase | ATP + Nicotinamide ribonucleotide <-> NAD + PPi | cytosol | 2.7.7.18 | peg.2948 | -
rxn01670: Nicotinamide ribonucleotide phosphohydrolase | H2O + Nicotinamide ribonucleotide -> Phosphate + H+ + N-Ribosylnicotinamide | cytosol | 3.1.3.5 | (peg.2146) or (peg.2387) or (peg.3276) | -
rxn12849: Gly-Leu ABC transporters | H2O [cytosol] + ATP [cytosol] + Gly-Leu [extracellular] -> ADP [cytosol] + Phosphate [cytosol] + Gly-Leu [cytosol] | several | 3.A.1.5.- | (peg.1077 and peg.1078 and peg.1079 and peg.1080 and peg.1081) or (peg.3819) or (peg.3821) | -
rxn10344: Lead (Pb+2) ABC transporter | H2O [cytosol] + ATP [cytosol] + Pb [cytosol] -> ADP [cytosol] + Phosphate [cytosol] + H+ [cytosol] + Pb [extracellular] | several | - | (peg.1019) or (peg.3987) | -
rxn05318: ADNt2r | H+ [extracellular] + Adenosine [extracellular] <-> H+ [cytosol] + Adenosine [cytosol] | several | - | (peg.2323 and peg.2920) or (peg.2920 and peg.4407) | -
rxn05533: Dipeptide transport via ABC system (ala-asp) | H2O [cytosol] + ATP [cytosol] + ala-L-asp-L [extracellular] -> ADP [cytosol] + Phosphate [cytosol] + H+ [cytosol] + ala-L-asp-L [cytosol] | several | 3.6.3.23, 3.A.1.5.- | (peg.1077 and peg.1078 and peg.1079 and peg.1080 and peg.1081) or (peg.3819) or (peg.3821) | -
rxn05250: FACOAL160(ISO) | ATP + CoA + H+ + fa6 -> PPi + AMP + fa6coa | cytosol | 6.2.1.3 | (peg.1960) or (peg.2454) or (peg.247) or (peg.3830) or (peg.4365) | -
rxn10174: maltohexaose transport via ABC system | H2O [cytosol] + ATP [cytosol] + Maltohexaose [extracellular] -> ADP [cytosol] + Phosphate [cytosol] + H+ [cytosol] + Maltohexaose [cytosol] | several | - | (peg.3668 and peg.3669) or (peg.3670) or (peg.3671) or (peg.3753) | -
rxn05170: Maltose-ABC transport | H2O [cytosol] + ATP [cytosol] + Maltose [extracellular] -> ADP [cytosol] + Phosphate [cytosol] + H+ [cytosol] + Maltose [cytosol] | several | 3.6.3.18, 3.6.3.19, 3.A.1.1.- | (peg.3668 and peg.3669 and peg.3670) or (peg.3671) or (peg.3753) | -
rxn12850: Gly-Phe ABC transporters | H2O [cytosol] + ATP [cytosol] + Gly-Phe [extracellular] -> ADP [cytosol] + Phosphate [cytosol] + Gly-Phe [cytosol] | several | 3.A.1.5.- | (peg.1077 and peg.1078 and peg.1079 and peg.1080 and peg.1081) or (peg.3819) or (peg.3821) | -
rxn01093: ATP:2,3-dihydroxybenzoate adenylyltransferase | ATP + H+ + 2,3-Dihydroxybenzoate <-> PPi + (2,3-Dihydroxybenzoyl)adenylate | cytosol | 6.3.2.- | peg.762 | -
rxn05177: Thiamin-ABC transport | H2O [cytosol] + ATP [cytosol] + Thiamin [extracellular] -> ADP [cytosol] + Phosphate [cytosol] + H+ [cytosol] + Thiamin [cytosol] | several | 7.6.2.p | peg.2507 and peg.2508 and peg.3933 | -
rxn02521: 2',3'-Cyclic AMP 3'-nucleotidohydrolase | H2O + 2',3'-Cyclic AMP -> 3'-AMP | cytosol | 3.1.4.16 | (peg.2387) or (peg.2531) | -
rxn02177: Isochorismate pyruvate-hydrolase | H2O + Isochorismate -> Pyruvate + 2,3-Dihydroxy-2,3-dihydrobenzoate | cytosol | 3.3.2.1 | peg.761 | -
rxn00095: P1,P4-Bis(5'-nucleosyl)-tetraphosphate nucleotidebisphosphohydrolase | H2O + AppppA -> 2 ADP | cytosol | 3.6.1.41 | peg.436 | -
rxn02911: (S)-3-Hydroxydodecanoyl-CoA hydro-lyase | (S)-3-Hydroxydodecanoyl-CoA <-> H2O + (2E)-Dodecenoyl-CoA | cytosol | 4.2.1.17 | (peg.2725) or (peg.4312) | -
rxn10013: acyl-CoA dehydrogenase (dodecanoyl-CoA) | NADH + H+ + (2E)-Dodecenoyl-CoA -> NAD + Lauroyl-CoA | cytosol | 1.3.99.3 | (peg.1717) or (peg.2203) | -
rxn05163: Putrescine-ABC transport | H2O [cytosol] + ATP [cytosol] + Putrescine [extracellular] -> ADP [cytosol] + Phosphate [cytosol] + H+ [cytosol] + Putrescine [cytosol] | several | 3.6.3.31 | (peg.1408 and peg.1410 and peg.1411 and peg.1412 and peg.4182) or (peg.3833) | -
rxn05515: Cobalamin uptake in via ABC transport | H2O [cytosol] + ATP [cytosol] + Vitamin B12r [extracellular] -> ADP [cytosol] + Phosphate [cytosol] + H+ [cytosol] + Vitamin B12r [cytosol] | several | 3.6.3.33 | peg.1230 and peg.1231 and peg.2352 | -
rxn03247: (S)-Hydroxyoctanoyl-CoA hydro-lyase | (S)-Hydroxyoctanoyl-CoA <-> H2O + (2E)-Octenoyl-CoA | cytosol | 4.2.1.17 | (peg.2725) or (peg.4312) | -
rxn10011: acyl-CoA dehydrogenase (octanoyl-CoA) | NADH + H+ + (2E)-Octenoyl-CoA -> NAD + Octanoyl-CoA | cytosol | 1.3.99.3 | (peg.1717) or (peg.2203) | -
rxn01360: (S)-Dihydroorotate:oxygen oxidoreductase | O2 + S-Dihydroorotate -> H2O2 + Orotate | cytosol | 1.3.3.1 | peg.1473 | -
rxn06777: (S)-3-Hydroxytetradecanoyl-CoA:NAD+ oxidoreductase | NAD + (S)-3-Hydroxytetradecanoyl-CoA <-> NADH + H+ + 3-Oxotetradecanoyl-CoA | cytosol | 1.1.1.35 | (peg.2725) or (peg.4312) | -
rxn05545: Dipeptide transport via ABC system (ala-thr) | H2O [cytosol] + ATP [cytosol] + ala-L-Thr-L [extracellular] -> ADP [cytosol] + Phosphate [cytosol] + H+ [cytosol] + ala-L-Thr-L [cytosol] | several | 3.A.1.5.- | (peg.1077 and peg.1078 and peg.1079 and peg.1080 and peg.1081) or (peg.3819) or (peg.3821) | -
rxn05183: D-Methionine-ABC transport | H2O [cytosol] + ATP [cytosol] + D-Methionine [extracellular] -> ADP [cytosol] + Phosphate [cytosol] + H+ [cytosol] + D-Methionine [cytosol] | several | 7.4.2.j | peg.4205 and peg.894 and peg.895 | -
rxn05538: Dipeptide transport via ABC system (gly-pro-L) | H2O [cytosol] + ATP [cytosol] + gly-pro-L [extracellular] -> ADP [cytosol] + Phosphate [cytosol] + H+ [cytosol] + gly-pro-L [cytosol] | several | 3.A.1.5.- | (peg.1077 and peg.1078 and peg.1079 and peg.1080 and peg.1081) or (peg.3819) or (peg.3821) | -
rxn12638: aminopeptidase | H2O + gly-pro-L -> Glycine + H+ + L-Proline | cytosol | - | (peg.1476) or (peg.2233) or (peg.2471) or (peg.2572) or (peg.4074) or (peg.4263) | -
rxn02400: Nicotinate D-ribonucleotide phosphohydrolase | H2O + Nicotinate ribonucleotide -> Phosphate + H+ + Nicotinate D-ribonucleoside | cytosol | 3.1.3.5 | (peg.2146) or (peg.2387) or (peg.3276) | -
rxn01647: Nicotinate D-ribonucleoside:orthophosphate ribosyltransferase | Phosphate + Nicotinate D-ribonucleoside <-> Niacin + Ribose 1-phosphate | cytosol | 2.4.2.1 | (peg.2318) or (peg.4088) | -
rxn08710: heptosyltransferase I (LPS core synthesis) | kdo2-lipid a + ADP-L-glycero-D-manno-heptose <-> ADP + heptosyl-kdo2-lipidA | cytosol | 2.4.1.- | peg.223 | -
rxn08711: heptosyltransferase II (LPS core synthesis) | ADP-L-glycero-D-manno-heptose + heptosyl-kdo2-lipidA <-> ADP + heptosyl-heptosyl-kdo2-lipidA | cytosol | 2.4.1.- | peg.221 | -
rxn08708: LPS heptose kinase I (LPS core synthesis) | ATP + heptosyl-heptosyl-kdo2-lipidA <-> ADP + phospho-heptosyl-heptosyl-kdo2-lipidA | cytosol | 2.7.-.- | INITIALGAPFILLING | -
rxn08712: heptosyltransferase III (LPS core synthesis) | ADP-L-glycero-D-manno-heptose + phospho-heptosyl-heptosyl-kdo2-lipidA <-> ADP + heptosyl-phospho-heptosyl-heptosyl-kdo2-lipidA | cytosol | 2.4.1.- | INITIALGAPFILLING | -
rxn08709: LPS heptose kinase II (LPS core synthesis) | ATP + heptosyl-phospho-heptosyl-heptosyl-kdo2-lipidA <-> ADP + phospho-heptosyl-phospho-heptosyl-heptosyl-kdo2-lipidA | cytosol | - | INITIALGAPFILLING | -
rxn08954: 3-deoxy-D-manno-octulosonic acid transferase III (LPS core biosynthesis) | CMP-KDO + phospho-heptosyl-phospho-heptosyl-heptosyl-kdo2-lipidA <-> CMP + kdo-phospho-heptosyl-phospho-heptosyl-heptosyl-kdo2-lipidA | cytosol | - | INITIALGAPFILLING | -
rxn10118: hydrogenase (ubiquinone-8: 2 protons) | 2 H+ [cytosol] + H2 [cytosol] + Ubiquinone-8 [cytosol] -> 2 H+ [extracellular] + Ubiquinol-8 [cytosol] | several | 1.18.99.1 | (peg.1552) or (peg.1819) or (peg.3599) | -
rxn00001: Pyrophosphate phosphohydrolase | H2O + PPi -> 2 Phosphate + 2 H+ | cytosol | 3.6.1.1 | (peg.1664) or (peg.2514) | -
rxn05312: PIt6 | Phosphate [cytosol] + H+ [cytosol] -> Phosphate [extracellular] + H+ [extracellular] | several | 2.A.20.-.- | peg.3938 | -
rxn05172: Taurine-ABC transport | H2O [cytosol] + ATP [cytosol] + Taurine [extracellular] -> ADP [cytosol] + Phosphate [cytosol] + H+ [cytosol] + Taurine [cytosol] | several | 3.6.3.36, 3.A.1.17.- | peg.1354 | -
rxn05687: Putrescine transport in via proton symport | H+ [extracellular] + Putrescine [extracellular] -> H+ [cytosol] + Putrescine [cytosol] | several | - | peg.3785 | -
rxn02898: O-Succinylbenzoyl-CoA 1,4-dihydroxy-2-naphthoate-lyase | Succinylbenzoyl-CoA -> CoA + 1-4-Dihydroxy-2-naphthoate | cytosol | 4.1.3.36 | peg.3936 | -
rxn05540: Dipeptide transport via ABC system (ala-gln) | H2O [cytosol] + ATP [cytosol] + Ala-Gln [extracellular] -> ADP [cytosol] + Phosphate [cytosol] + H+ [cytosol] + Ala-Gln [cytosol] | several | 3.6.3.23, 3.A.1.5.- | (peg.1077 and peg.1078 and peg.1079 and peg.1080 and peg.1081) or (peg.3819) or (peg.3821) | -
rxn00851: D-AlanineD-Alanine ligase (ADP-forming) | ATP + 2 D-Alanine -> ADP + Phosphate + H+ + Ala-Ala | cytosol | 6.3.2.4 | peg.3303 | -
rxn03164: UDP-N-acetylmuramoyl-L-alanyl-D-glutamyl-meso-2,6- | ATP + Ala-Ala + UDP-N-acetylmuramoyl-L-alanyl-D-gamma-glutamyl-meso-2-6-diaminopimelate -> ADP + Phosphate + H+ + UDP-N-acetylmuramoyl-L-alanyl-D-glutamyl-6-carboxy-L-lysyl-D-alanyl- D-alanine | cytosol | 6.3.2.15 | peg.2376 | -
rxn05669: L-valine transport in via proton symport | H+ [extracellular] + L-Valine [extracellular] <-> H+ [cytosol] + L-Valine [cytosol] | several | - | peg.652 | -
rxn05205: Deoxycytidine ion-coupled transport | H+ [extracellular] + Deoxycytidine [extracellular] <-> H+ [cytosol] + Deoxycytidine [cytosol] | several | - | (peg.2323 and peg.2920) or (peg.2920 and peg.4407) | -
rxn00062: ATP phosphohydrolase (protein-secreting) | H2O + ATP -> ADP + Phosphate + H+ | cytosol | 3.6.1.3 | none (spontaneous) | -
rxn01208: 2-Oxo-4-methyl-3-carboxypentanoate decarboxylation | H+ + 2-isopropyl-3-oxosuccinate -> CO2 + 4MOP | cytosol | - | none (spontaneous) | -
rxn07432 | TPP + H+ + 4MOP -> CO2 + 3-Methyl-1-hydroxybutyl-TPP | cytosol | 1.2.4.4 | GAPFILLING | -
rxn07433 | Lipoamide + 3-Methyl-1-hydroxybutyl-TPP <-> TPP + S-(3-Methylbutanoyl)-dihydrolipoamide-E | cytosol | 1.2.4.4 | GAPFILLING | -
rxn06586: 3-methylbutanoyl-CoA:enzyme N6-(dihydrolipoyl)lysine | Dihydrolipoamide + Isovaleryl-CoA <-> CoA + S-(3-Methylbutanoyl)-dihydrolipoamide-E | cytosol | 2.3.1.168 | GAPFILLING | -
rxn04132 | H2O + 5-Hydroxyisourate -> CO2 + (R)-Allantoin | cytosol | - | none (spontaneous) | -
rxn04133 | H2O + 5-Hydroxyisourate -> CO2 + Allantoin | cytosol | - | none (spontaneous) | -
rxn05319: H2Ot5 | H2O [cytosol] -> H2O [extracellular] | several | - | none (spontaneous) | -
rxn05467: CO2 transport via diffusion | CO2 [extracellular] <-> CO2 [cytosol] | several | - | none (spontaneous) | -
rxn05468: O2 transport via diffusion | O2 [extracellular] <-> O2 [cytosol] | several | - | none (spontaneous) | -
rxn02374: L-glutamate 5-semialdehyde dehydratase (spontaneous) | L-Glutamate5-semialdehyde -> H2O + H+ + 1-Pyrroline-5-carboxylate | cytosol | - | none (spontaneous) | -
rxn05116 | H+ + 2-Amino-3-oxo-4-phosphonooxybutyrate -> CO2 + 3-Amino-2-oxopropyl phosphate | cytosol | - | none (spontaneous) | -
rxn03012 | L-2-Amino-6-oxopimelate -> H2O + H+ + tetrahydrodipicolinate | cytosol | 3.5.99.- | none (spontaneous) | -
rxn05064: carbamate hydro-lyase | 2 H+ + Carbamate <-> CO2 + NH3 | cytosol | 4.2.1.104 | none (spontaneous) | -
rxn02666: L-2-amino-3-oxobutanoate decarboxylation (spontaneous) | H+ + L-2-Amino-acetoacetate -> CO2 + Aminoacetone | cytosol | - | none (spontaneous) | -
rxn04457 | H+ + 5-Hydroxy-2-oxo-4-ureido-2,5-dihydro-1H-imidazole-5-carboxylate -> CO2 + (R)-Allantoin | cytosol | - | none (spontaneous) | -
rxn04456 | H+ + 5-Hydroxy-2-oxo-4-ureido-2,5-dihydro-1H-imidazole-5-carboxylate -> CO2 + Allantoin | cytosol | 4.1.1.- | none (spontaneous) | -
rxn01664: 2-Aminoadipate 6-semialdehyde | 2-Aminoadipate 6-semialdehyde -> H2O + H+ + delta1-Piperideine-6-L-carboxylate | cytosol | 1.4.1.18 | none (spontaneous) | -
rxn02916: 6-Amino-2-oxohexanoate cyclation | 2-Oxo-6-aminocaproate -> H2O + H+ + delta1-Piperideine-2-carboxylate | cytosol | - | none (spontaneous) | -
rxn05667: Urea transport via facilitate diffusion | Urea [extracellular] <-> Urea [cytosol] | several | - | none (spontaneous) | -
rxn10473: chlorideion transport out via diffusion | Cl- [extracellular] <-> Cl- [cytosol] | several | - | UNIVERSAL | -
rxn10571: magnesium transport via ABC system | H2O [cytosol] + ATP [cytosol] + Mg_Mg [extracellular] -> ADP [cytosol] + Phosphate [cytosol] + H+ [cytosol] + Mg_Mg [cytosol] | several | 3.6.3.2, 7.2.2.m | UNIVERSAL | -
rxn05195: Fe3+-ABC transport | H2O [cytosol] + ATP [cytosol] + fe3 [extracellular] -> ADP [cytosol] + Phosphate [cytosol] + H+ [cytosol] + fe3 [cytosol] | several | 3.6.3.30, 7.2.2.e | UNIVERSAL | -
rxn00979: glycolaldehyde:NAD+ oxidoreductase | H2O + NAD + Glycolaldehyde <-> NADH + 2 H+ + Glycolate | cytosol | 1.2.1.21 | GAPFILLING | -
rxn00512: Glycolate:NAD+ oxidoreductase | NAD + Glycolate <-> NADH + Glyoxalate + H+ | cytosol | 1.1.1.26 | GAPFILLING | -
rxn05734: aldehyde dehydrogenase (glyoxylate, NAD) | H2O + NAD + Glyoxalate <-> NADH + 2 H+ + Oxalate | cytosol | - | (peg.1794) or (peg.3790) | -
rxn02270: (S)-2-methylbutanoyl-CoA:acceptor 2,3-oxidoreductase | FAD + 2-Methylbutyryl-CoA <-> FADH2 + Tiglyl-CoA | cytosol | 1.3.99.3 | GAPFILLING | -
rxn03167: 2-Amino-4-hydroxy-6-(erythro-1,2,3-trihydroxypropyl) | 3 H2O + 7,8-Dihydroneopterin 3'-triphosphate -> 3 Phosphate + 3 H+ + Dihydroneopterin | cytosol | 3.1.3.1 | GAPFILLING | -
rxn05039: pyrimidine phosphatase | H2O + 5-Amino-6--5-phosphoribitylaminouracil -> Phosphate + H+ + 4--1-D-Ribitylamino-5-aminouracil | cytosol | 3.1.3.- | GAPFILLING | -
rxn05149: Manganese-ABC transport | H2O [cytosol] + ATP [cytosol] + Mn2+ [extracellular] -> ADP [cytosol] + Phosphate [cytosol] + Mn2+ [cytosol] + H+ [cytosol] | several | 3.6.3.35, 3.A.1.15.-, 7.2.2.c | GAPFILLING | -
rxn05166: Cobalt-ABC transport | H2O [cytosol] + ATP [cytosol] + Co2+ [extracellular] -> ADP [cytosol] + Phosphate [cytosol] + H+ [cytosol] + Co2+ [cytosol] | several | - | GAPFILLING | -
rxn05322: Butyryl-[acyl-carrier protein]:malonyl-CoA | NADH + H+ + But-2-enoyl-[acyl-carrier protein] -> NAD + Butyryl-ACP | cytosol | 1.3.1.9 | GAPFILLING | -
rxn05324: Dodecanoyl-[acyl-carrier protein]:malonyl-CoA | NADH + H+ + (2E)-Dodecenoyl-[acp] -> NAD + Dodecanoyl-ACP | cytosol | 1.3.1.9 | GAPFILLING | -
rxn05326: Hexanoyl-[acyl-carrier protein]:malonyl-CoA | NADH + H+ + (2E)-Hexenoyl-[acp] -> NAD + Hexanoyl-ACP | cytosol | 1.3.1.9 | GAPFILLING | -
rxn05327: Decanoyl-[acyl-carrier protein]:malonyl-CoA | NADH + H+ + (2E)-Decenoyl-[acp] -> NAD + Decanoyl-ACP | cytosol | 1.3.1.9 | GAPFILLING | -
rxn05352: Octanoyl-[acyl-carrier protein]:malonyl-CoA | NADPH + H+ + (2E)-Octenoyl-[acp] -> NADP + Octanoyl-ACP | cytosol | 1.3.1.10 | GAPFILLING | -
rxn05481: 5-Methylthio-D-ribose transport in/out via proton symport | H+ [extracellular] + 5-Methylthio-D-ribose [extracellular] <-> H+ [cytosol] + 5-Methylthio-D-ribose [cytosol] | several | - | GAPFILLING | -
rxn10447: calcium transport via ABC system | H2O [cytosol] + ATP [cytosol] + Ca2+ [extracellular] -> ADP [cytosol] + Phosphate [cytosol] + Ca2+ [cytosol] + H+ [cytosol] | several | 3.6.3.- | GAPFILLING | -
rxn00065: ATP pyrophosphate-lyase (cyclizing) | ATP -> PPi + cAMP | cytosol | 4.6.1.1 | (peg.122) or (peg.2410) | -
rxn05644: D-ribose transport out via ABC system | H2O [cytosol] + ATP [cytosol] + D-Ribose [cytosol] -> ADP [cytosol] + Phosphate [cytosol] + H+ [cytosol] + D-Ribose [extracellular] | several | 3.A.1.2.- | peg.2870 and peg.2872 and peg.4161 and peg.4281 | -
rxn05160: D-Ribose ABC transport | H2O [cytosol] + ATP [cytosol] + D-Ribose [extracellular] -> ADP [cytosol] + Phosphate [cytosol] + H+ [cytosol] + D-Ribose [cytosol] | several | 3.6.3.17 | peg.2870 and peg.2872 and peg.4161 and peg.4281 | -
rxn10481: Copper transport via ABC system | H2O [cytosol] + ATP [cytosol] + Cu2+ [extracellular] -> ADP [cytosol] + Phosphate [cytosol] + Cu2+ [cytosol] + H+ [cytosol] | several | - | (peg.1019) or (peg.1421) or (peg.3987) | -
rxn05528: Copper export via ATPase | H2O [cytosol] + ATP [cytosol] + Cu2+ [cytosol] -> ADP [cytosol] + Phosphate [cytosol] + Cu2+ [extracellular] + H+ [cytosol] | several | 3.6.3.-, 3.6.3.4, 3.A.3.-.- | (peg.1019) or (peg.1421) or (peg.3987) | -